De Novo Triacylglycerol Biosynthesis TG(15:0/20:5(5Z,8Z,11Z,14Z,17Z)/20:4(5Z,8Z,11Z,14Z)) (SMP0017552, PW018427)

Organism: Homo sapiens
Category: Metabolite Pathway / Metabolic

Description:
A triglyceride (TG, triacylglycerol, TAG, or triacylglyceride) is an ester derived from glycerol and three fatty acids. Triglycerides are the main constituents of body fat in humans and other animals, as well as vegetable fat. They are also present in the blood to enable the bidirectional transference of adipose fat and blood glucose from the liver, and are a major component of human skin oils. (Wikipedia) De novo biosynthesis of triglycerides is also known as the phosphatidic acid pathway, and it is mainly associated with the liver and adipose tissue. All membrane-localized enzymes are coloured dark green in the image. First, dihydroxyacetone phosphate (or glycerone phosphate) from glycolysis is used by the cytosolic enzyme glycerol-3-phosphate dehydrogenase [NAD(+)] to synthesize sn-glycerol 3-phosphate. Second, the mitochondrial outer membrane enzyme glycerol-3-phosphate acyltransferase esterifies an acyl-group to the sn-1 position of sn-glycerol 3-phosphate to form 1-acyl-sn-glycerol 3-phosphate (lysophosphatidic acid or LPA). The next three steps are localized to the endoplasmic reticulum membrane. The enzyme 1-acyl-sn-glycerol-3-phosphate acyltransferase converts LPA into phosphatidic acid (1,2-diacyl-sn-glycerol 3-phosphate) by esterifying an acyl-group to the sn-2 position of the glycerol backbone. Next, magnesium-dependent phosphatidate phosphatase catalyzes the conversion of phosphatidic acid into diacylglycerol. Last, the enzyme diacylglycerol O-acyltransferase synthesizes triacylglycerol from diacylglycerol and a fatty acyl-CoA.

Steps:
1. NADH + Dihydroxyacetone phosphate + Hydrogen Ion => NAD + Glycerol 3-phosphate; enzyme: Glycerol-3-phosphate dehydrogenase [NAD(+)], cytoplasmic (GPD1)
2. Pentadecanoyl-CoA + Glycerol 3-phosphate => Coenzyme A + LPA(15:0/0:0); enzyme: Glycerol-3-phosphate acyltransferase 1, mitochondrial (GPAM)
3. Eicosapentaenoyl-CoA + LPA(15:0/0:0) => Coenzyme A + PA(15:0/20:5(5Z,8Z,11Z,14Z,17Z)); enzyme: 1-acyl-sn-glycerol-3-phosphate acyltransferase alpha (AGPAT1)
4. Water + PA(15:0/20:5(5Z,8Z,11Z,14Z,17Z)) => DG(15:0/20:5(5Z,8Z,11Z,14Z,17Z)/0:0) + Phosphate; enzyme: Phosphatidate phosphatase LPIN1 (LPIN1)
5. DG(15:0/20:5(5Z,8Z,11Z,14Z,17Z)/0:0) + Arachidonyl-CoA => Coenzyme A + TG(15:0/20:5(5Z,8Z,11Z,14Z,17Z)/20:4(5Z,8Z,11Z,14Z)); enzyme: Diacylglycerol O-acyltransferase 1 (DGAT1)

Linked pathways:
Glycolysis via Dihydroxyacetone phosphate

Proteins:
Glycerol-3-phosphate acyltransferase 1, mitochondrial (GPAM, Q9HCL2); Glycerol-3-phosphate dehydrogenase [NAD(+)], cytoplasmic (GPD1, P21695); 1-acyl-sn-glycerol-3-phosphate acyltransferase alpha (AGPAT1, Q99943); Diacylglycerol O-acyltransferase 1 (DGAT1, O75907); Phosphatidate phosphatase LPIN1 (LPIN1, Q14693)

Metabolites:
Arachidonyl-CoA; Coenzyme A; DG(15:0/20:5(5Z,8Z,11Z,14Z,17Z)/0:0); Dihydroxyacetone phosphate; Eicosapentaenoyl-CoA; Glycerol 3-phosphate; Hydrogen Ion; LPA(15:0/0:0); NAD; NADH; PA(15:0/20:5(5Z,8Z,11Z,14Z,17Z)); Pentadecanoyl-CoA; Phosphate; TG(15:0/20:5(5Z,8Z,11Z,14Z,17Z)/20:4(5Z,8Z,11Z,14Z)); Water

References:
PMID 18238778, PMID 21873652, PMID 16214399, PMID 8944226, PMID 24549054, PMID 7772607, PMID 14702039, PMID 17974005